One subsystem of A_muciniphila_BAA835 (cumbof/muODE), a genome-scale metabolic model of an organism or community that the file does not name: 8 reactions and 4 genes.

1. Ethanol:NADP+ oxidoreductase, EC 1.1.1.2
   NADP + Ethanol ⇌ H+ + NADPH + Acetaldehyde  (cytosol)
   Genes: NC_010655_1_1529 or NC_010655_1_1568

2. Glycerol:NADP+ oxidoreductase, EC 1.1.1.21
   NADP + Glycerol ⇌ H+ + NADPH + D-Glyceraldehyde  (cytosol)
   Genes: NC_010655_1_1529 or NC_010655_1_1568 or NC_010655_1_1785 or NC_010655_1_1809

3. (R)-Mevalonate:NADP+ oxidoreductase, EC 1.1.1.2
   NADPH + Mevaldate → NADP + Mevalonic acid  (cytosol)
   Genes: NC_010655_1_1529 or NC_010655_1_1568

4. indole-3-ethanol:NADP+ oxidoreductase, EC 1.1.1.2
   NADP + Tryptophol ⇌ H+ + NADPH + Indoleacetaldehyde  (cytosol)
   Genes: NC_010655_1_1529 or NC_010655_1_1568

5. rxn02527, EC 1.1.1.-
   H+ + NADH + Butanal ⇌ NAD + n-Butanol  (cytosol)
   Genes: NC_010655_1_1568

6. rxn02528, EC 1.1.1.2
   H+ + NADPH + Butanal ⇌ NADP + n-Butanol  (cytosol)
   Genes: NC_010655_1_1529 or NC_010655_1_1568

7. 6-Hydroxyhexanoate:NADP+ oxidoreductase, EC 1.1.1.2
   NADP + 6-Hydroxyhexanoate ⇌ H+ + NADPH + 6-Oxohexanoate  (cytosol)
   Genes: NC_010655_1_1529 or NC_010655_1_1568

8. pyruvate ferredoxin oxidoreductase, EC 1.2.7.1
   H+ + CO2 + Acetyl-CoA + 2 Reducedferredoxin ⇌ Pyruvate + CoA + 2 Oxidizedferredoxin  (cytosol)

Genes: NC_010655_1_1529, NC_010655_1_1568, NC_010655_1_1785, NC_010655_1_1809

Subsystem: pyruvate fermentation to butanol I